AGORA2 Streptococcus dysgalactiae subsp equisimilis GGS 124: Flavonoid, isoflavonoid, and polyphenol metabolism
Organism: Streptococcus dysgalactiae subsp equisimilis GGS 124
16 reactions and 17 genes.

reaction | equation | compartment | EC | gene rule | PMID
AMZMT: S-Adenosyl-L-methionine:zymosterol C-methyltransferase | S-Adenosyl-L-methionine + zymosterol <=> S-Adenosyl-L-homocysteine + Fecosterol + H+ | cytosol | - | I6H74_RS05820 or SDEG_RS04195 | -
CARTNLMT: S-Adenosyl-L-methionine: Cycloartenol Methyltransferase | S-Adenosyl-L-methionine + Cycloartenol <=> 24-Methylenecycloartanol + S-Adenosyl-L-homocysteine + H+ | cytosol | - | I6H74_RS05820 or SDEG_RS04195 | -
HCCOAHCLT: hydroxycinnamoyl-CoA:anthocyanidin 3,5-diglucoside 5-O-glucoside-6-O-hydroxycinnamoyltransferase | Caffeoyl-CoA + Pelargonidin 3,5-di-beta-D-glucoside <=> CoA + H+ + Pelargonidin 3-glucoside 5-caffeoylglucoside | cytosol | - | SDEG_RS02395 | -
HCCOAHCMLT: hydroxycinnamoyl-CoA:anthocyanidin 3,5-diglucoside 5-O-glucoside-6-O-hydroxycinnamoyltransferase | Caffeoyl-CoA + Delphinidin 3,5-diglucoside <=> CoA + Delphinidin 3-glucoside 5-caffoyl-glucoside + H+ | cytosol | - | SDEG_RS02395 | -
HCCOAHCT: hydroxycinnamoyl-CoA:anthocyanidin 3,5-diglucoside 5-O-glucoside-6-O-hydroxycinnamoyltransferase | 4-coumaroyl-CoA(4-) + Pelargonidin 3,5-di-beta-D-glucoside <=> Pelargonidin 3-O-beta-D-glucoside 5-O-(6-coumaroyl-beta-D-glucoside) + CoA | cytosol | - | SDEG_RS02395 | -
HCLCOAHCT: hydroxycinnamoyl-CoA:anthocyanidin 3,5-diglucoside 5-O-glucoside-6-O-hydroxycinnamoyltransferase | 4-coumaroyl-CoA(4-) + Delphinidin 3,5-diglucoside <=> Delphinidin 3-O-beta-D-glucoside 5-O-(6-coumaroyl-beta-D-glucoside) + CoA | cytosol | - | SDEG_RS02395 | -
HCMLCOAHCLT: hydroxycinnamoyl-CoA:anthocyanidin 3,5-diglucoside 5-O-glucoside-6-O-hydroxycinnamoyltransferase | Caffeoyl-CoA + Cyanin <=> Cyanidin 3-glucoside 5-caffeoylglucoside + CoA + H+ | cytosol | - | SDEG_RS02395 | -
HCMLCOAHCT: hydroxycinnamoyl-CoA:anthocyanidin 3,5-diglucoside 5-O-glucoside-6-O-hydroxycinnamoyltransferase | 4-coumaroyl-CoA(4-) + Cyanin <=> Cyanidin 3-O-beta-D-glucoside 5-O-(6-coumaroyl-beta-D-glucoside) + CoA | cytosol | - | SDEG_RS02395 | -
MBFRLAAH: 4-Methylumbelliferyl-acetate acylhydrolase | 4-Methylumbelliferyl acetate + H2O <=> Acetate + H+ + Hymecromone | cytosol | - | WP_012767119.1 | -
MNDLTOR: (R)-mandelate:NAD+ 2-oxidoreductase | NAD+ + (R)-Mandelate <=> Benzoylformate + H+ + NADH | cytosol | - | WP_012766967.1 or SDEG_RS05050 | -
RCTRNLOR: (R)-(+)-Citronellal:NAD+ Oxidoreductase | H2O + NAD+ + (R)-(+)-Citronellal <=> Citronellate + 2 H+ + NADH | cytosol | - | SDEG_RS05050 or WP_012766967.1 | -
SCTRNLOR: (S)-(-)-Citronellal:NAD+ Oxidoreductase | H2O + NAD+ + (S)-3,7-Dimethyloct-6-enal <=> Citronellate + 2 H+ + NADH | cytosol | - | WP_012766967.1 or SDEG_RS05050 | -
TMCOR: thiomorpholine-3-carboxylate:NADP+ 5,6-oxidoreductase | NADP+ + Thiomorpholine 3-carboxylate <=> 3,4-Dehydrothiomorpholine-3-carboxylate + H+ + NADPH | cytosol | - | WP_003057874.1 or WP_012767145.1 or WP_037587517.1 | -
TMRPNCOR: thiomorpholine-3-carboxylate:NAD+ 5,6-oxidoreductase | NAD+ + Thiomorpholine 3-carboxylate <=> 3,4-Dehydrothiomorpholine-3-carboxylate + H+ + NADH | cytosol | - | WP_003057874.1 or WP_012767145.1 or WP_037587517.1 | -
VXNTHNNI: violaxanthin-neoxanthin isomerase (epoxide-opening) | Violaxanthin <=> Neoxanthin | cytosol | - | I6H74_RS09305 or WP_012767212.1 or WP_012767213.1 or I6H74_RS08615 or I6H74_RS03540 or WP_041789057.1 or SDEG_RS07205 or I6H74_RS00580 | -
VXTHNNXI: violaxanthin-neoxanthin isomerase (epoxide-opening) | 9-cis-Neoxanthin <=> 9-cis-Violaxanthin | cytosol | - | WP_041789057.1 or I6H74_RS08615 or WP_012767213.1 or I6H74_RS03540 or WP_012767212.1 or I6H74_RS09305 or I6H74_RS00580 or SDEG_RS07205 | -

Genes: I6H74_RS05820, SDEG_RS04195, SDEG_RS02395, WP_012767119.1, WP_012766967.1, SDEG_RS05050, WP_003057874.1, WP_012767145.1, WP_037587517.1, I6H74_RS09305, WP_012767212.1, WP_012767213.1, I6H74_RS08615, I6H74_RS03540, WP_041789057.1, SDEG_RS07205, I6H74_RS00580